# 2-Oxocarboxylic acid metabolism - Candidatus Portiera aleyrodidarum AD-CAI
KEGG pathway plc01210
Organism: Candidatus Portiera aleyrodidarum AD-CAI (Prokaryotes > Bacteria > other Gammaproteobacteria > Portiera)
Genes are placed on KEGG's reference pathway by orthology. The organism may not use every step.
Class: Pathway map

Leucine biosynthesis, 2-oxoisovalerate => 2-oxoisocaproate (module M00432, complete in this genome)
Step 1: 3-Methyl-2-oxobutanoic acid + Acetyl-CoA => alpha-Isopropylmalate. alpha-Isopropylmalate + CoA <=> Acetyl-CoA + 3-Methyl-2-oxobutanoic acid + H2O (R01213, EC 2.3.3.13). Catalysed by 2-isopropylmalate synthase: leuA (PAD_042).
Step 2: alpha-Isopropylmalate => (2R,3S)-3-Isopropylmalate. alpha-Isopropylmalate <=> 2-Isopropylmaleate + H2O (R03968, EC 4.2.1.33). Catalysed by 3-isopropylmalate/(R)-2-methylmalate dehydratase large subunit: leuC (PAD_045); 3-isopropylmalate/(R)-2-methylmalate dehydratase small subunit: leuD (PAD_046). Then: (2R,3S)-3-Isopropylmalate <=> 2-Isopropylmaleate + H2O (R04001, EC 4.2.1.33). Catalysed by 3-isopropylmalate/(R)-2-methylmalate dehydratase large subunit: leuC; 3-isopropylmalate/(R)-2-methylmalate dehydratase small subunit: leuD.
Step 3: (2R,3S)-3-Isopropylmalate => 4-Methyl-2-oxopentanoate. (2R,3S)-3-Isopropylmalate + NAD+ <=> (2S)-2-Isopropyl-3-oxosuccinate + NADH + H+ (R04426, EC 1.1.1.85). Catalysed by 3-isopropylmalate dehydrogenase: leuB (PAD_047). Then: 4-Methyl-2-oxopentanoate + CO2 <=> (2S)-2-Isopropyl-3-oxosuccinate (R01652). Non-enzymatic.

Valine/isoleucine biosynthesis, pyruvate => valine / 2-oxobutanoate => isoleucine (module M00019, partly present)
Step 1: Pyruvate => (S)-2-Acetolactate. (S)-2-Acetolactate + CO2 <=> 2 Pyruvate (R00226, EC 2.2.1.6). Catalysed by acetolactate synthase I/II/III large subunit: ilvI (PAD_101); acetolactate synthase I/III small subunit: ilvH (PAD_100).
Step 2: (S)-2-Acetolactate <=> 3-Hydroxy-3-methyl-2-oxobutanoic acid (R05071, EC 1.1.1.86). Catalysed by ketol-acid reductoisomerase: ilvC (PAD_099).
Step 3: 3-Hydroxy-3-methyl-2-oxobutanoic acid => (R)-2,3-Dihydroxy-3-methylbutanoate. (R)-2,3-Dihydroxy-3-methylbutanoate + NADP+ <=> 3-Hydroxy-3-methyl-2-oxobutanoic acid + NADPH + H+ (R04440, EC 1.1.1.86). Catalysed by ketol-acid reductoisomerase: ilvC.
Alternative to steps 2-3: (S)-2-Acetolactate => (R)-2,3-Dihydroxy-3-methylbutanoate. (R)-2,3-Dihydroxy-3-methylbutanoate + NADP+ <=> (S)-2-Acetolactate + NADPH + H+ (R04439, EC 1.1.1.86). Catalysed by ketol-acid reductoisomerase: ilvC.
Step 4: (R)-2,3-Dihydroxy-3-methylbutanoate => 3-Methyl-2-oxobutanoic acid. (R)-2,3-Dihydroxy-3-methylbutanoate <=> 3-Methyl-2-oxobutanoic acid + H2O (R04441, EC 4.2.1.9). Catalysed by dihydroxy-acid dehydratase: ilvD (PAD_192).
Step 5: 3-Methyl-2-oxobutanoic acid <=> L-Valine. Reaction R01214. No gene is listed for this step.
Step 6: New starting compound: 2-Oxobutanoate => (S)-2-Aceto-2-hydroxybutanoate. Pyruvate + 2-Oxobutanoate <=> (S)-2-Aceto-2-hydroxybutanoate + CO2 (R08648, EC 2.2.1.6). Catalysed by acetolactate synthase I/II/III large subunit: ilvI; acetolactate synthase I/III small subunit: ilvH.
Step 7: (S)-2-Aceto-2-hydroxybutanoate <=> (R)-3-Hydroxy-3-methyl-2-oxopentanoate (R05069, EC 1.1.1.86). Catalysed by ketol-acid reductoisomerase: ilvC.
Step 8: (R)-3-Hydroxy-3-methyl-2-oxopentanoate => (R)-2,3-Dihydroxy-3-methylpentanoate. (R)-2,3-Dihydroxy-3-methylpentanoate + NADP+ <=> (R)-3-Hydroxy-3-methyl-2-oxopentanoate + NADPH + H+ (R05068, EC 1.1.1.86). Catalysed by ketol-acid reductoisomerase: ilvC.
Step 9: (R)-2,3-Dihydroxy-3-methylpentanoate => (S)-3-Methyl-2-oxopentanoic acid. (R)-2,3-Dihydroxy-3-methylpentanoate <=> (S)-3-Methyl-2-oxopentanoic acid + H2O (R05070, EC 4.2.1.9). Catalysed by dihydroxy-acid dehydratase: ilvD.
Step 10: (S)-3-Methyl-2-oxopentanoic acid <=> L-Isoleucine. Reaction R02199. No gene is listed for this step.

Isoleucine biosynthesis, pyruvate => 2-oxobutanoate (module M00535, partly present)
Step 1: Pyruvate => (R)-2-Methylmalate. Reaction R07399. No gene is listed for this step.
Step 2: (R)-2-Methylmalate => 2-Methylmaleate. (R)-2-Methylmalate <=> 2-Methylmaleate + H2O (R03896, EC 4.2.1.35). Catalysed by 3-isopropylmalate/(R)-2-methylmalate dehydratase large subunit: leuC; 3-isopropylmalate/(R)-2-methylmalate dehydratase small subunit: leuD.
Step 3: 2-Methylmaleate => D-erythro-3-Methylmalate. 2-Methylmaleate + H2O <=> D-erythro-3-Methylmalate (R03898, EC 4.2.1.35). Catalysed by 3-isopropylmalate/(R)-2-methylmalate dehydratase large subunit: leuC; 3-isopropylmalate/(R)-2-methylmalate dehydratase small subunit: leuD.
Step 4: D-erythro-3-Methylmalate => 2-Oxobutanoate. 2-Oxobutanoate + CO2 + NADH + H+ <=> D-erythro-3-Methylmalate + NAD+ (R00994, EC 1.1.1.85). Catalysed by 3-isopropylmalate dehydrogenase: leuB.

Further reactions
N-Acetyl-L-glutamate 5-semialdehyde => N-Acetylornithine. N-Acetylornithine + 2-Oxoglutarate <=> N-Acetyl-L-glutamate 5-semialdehyde + L-Glutamate (R02283, EC 2.6.1.11). Catalysed by acetylornithine/N-succinyldiaminopimelate aminotransferase: argD (PAD_069).
L-Aspartate => 4-Phospho-L-aspartate. ATP + L-Aspartate <=> ADP + 4-Phospho-L-aspartate (R00480, EC 2.7.2.4). Catalysed by aspartate kinase: lysC (PAD_199).
4-Phospho-L-aspartate => L-Aspartate 4-semialdehyde. L-Aspartate 4-semialdehyde + Orthophosphate + NADP+ <=> 4-Phospho-L-aspartate + NADPH + H+ (R02291, EC 1.2.1.11). Catalysed by aspartate-semialdehyde dehydrogenase: asd (PAD_048).
2-Oxoglutarate => Succinyl-CoA. 2-Oxoglutarate + CoA + NAD+ <=> Succinyl-CoA + CO2 + NADH + H+ (R08549, EC 1.2.1.105). Catalysed by 2-oxoglutarate dehydrogenase E1 component: sucA (PAD_080); dihydrolipoyl dehydrogenase: lpd (PAD_078); 2-oxoglutarate dehydrogenase E2 component (dihydrolipoamide succinyltransferase): sucB (PAD_079).
2-Oxoadipate => Glutaryl-CoA. 2-Oxoadipate + CoA + NAD+ <=> Glutaryl-CoA + CO2 + NADH + H+ (R01933, EC 1.2.1.-). Catalysed by dihydrolipoyl dehydrogenase: lpd; 2-oxoglutarate dehydrogenase E2 component (dihydrolipoamide succinyltransferase): sucB.
Pyruvate => Acetyl-CoA. Pyruvate + CoA + NAD+ <=> Acetyl-CoA + CO2 + NADH + H+ (R00209, EC 1.2.1.104). Catalysed by pyruvate dehydrogenase E1 component: aceE (PAD_173); dihydrolipoyl dehydrogenase: lpd; pyruvate dehydrogenase E2 component (dihydrolipoyllysine-residue acetyltransferase): aceF (PAD_172).
3-Methyl-2-oxobutanoic acid => 2-Methylpropanoyl-CoA. 3-Methyl-2-oxobutanoic acid + CoA + NAD+ <=> 2-Methylpropanoyl-CoA + CO2 + NADH + H+ (R01210, EC 1.2.1.25). Catalysed by dihydrolipoyl dehydrogenase: lpd.
(S)-3-Methyl-2-oxopentanoic acid => (S)-2-Methylbutanoyl-CoA. (S)-3-Methyl-2-oxopentanoic acid + CoA + NAD+ <=> (S)-2-Methylbutanoyl-CoA + CO2 + NADH + H+ (R03171, EC 1.2.1.25). Catalysed by dihydrolipoyl dehydrogenase: lpd.
alpha-Isopropylmalate => (2R,3S)-3-Isopropylmalate. (2R,3S)-3-Isopropylmalate <=> alpha-Isopropylmalate (R10170, EC 4.2.1.33). Catalysed by 3-isopropylmalate/(R)-2-methylmalate dehydratase large subunit: leuC; 3-isopropylmalate/(R)-2-methylmalate dehydratase small subunit: leuD.
(2R,3S)-3-Isopropylmalate => 4-Methyl-2-oxopentanoate. (2R,3S)-3-Isopropylmalate + NAD+ <=> 4-Methyl-2-oxopentanoate + CO2 + NADH + H+ (R10052, EC 1.1.1.85). Catalysed by 3-isopropylmalate dehydrogenase: leuB.
4-Methyl-2-oxopentanoate => 3-Methylbutanoyl-CoA. 4-Methyl-2-oxopentanoate + CoA + NAD+ <=> 3-Methylbutanoyl-CoA + CO2 + NADH + H+ (R01651, EC 1.2.1.25). Catalysed by dihydrolipoyl dehydrogenase: lpd.
2-(2'-Methylthio)ethylmalic acid <=> 3-(2'-Methylthio)ethylmalic acid (R08620, EC 4.2.1.170). Catalysed by 3-isopropylmalate/(R)-2-methylmalate dehydratase large subunit: leuC.
2-(3'-Methylthio)propylmalic acid <=> 3-(3'-Methylthio)propylmalic acid (R08624, EC 4.2.1.170). Catalysed by 3-isopropylmalate/(R)-2-methylmalate dehydratase large subunit: leuC.
2-(4'-Methylthio)butylmalic acid <=> 3-(4'-Methylthio)butylmalic acid (R08628, EC 4.2.1.170). Catalysed by 3-isopropylmalate/(R)-2-methylmalate dehydratase large subunit: leuC.
2-(5'-Methylthio)pentylmalic acid <=> 3-(5'-Methylthio)pentylmalic acid (R08634, EC 4.2.1.170). Catalysed by 3-isopropylmalate/(R)-2-methylmalate dehydratase large subunit: leuC.
2-(6'-Methylthio)hexylmalic acid <=> 3-(6'-Methylthio)hexylmalic acid (R08641, EC 4.2.1.170). Catalysed by 3-isopropylmalate/(R)-2-methylmalate dehydratase large subunit: leuC.
2-(7'-Methylthio)heptylmalic acid <=> 3-(7'-Methylthio)heptylmalic acid (R08645, EC 4.2.1.170). Catalysed by 3-isopropylmalate/(R)-2-methylmalate dehydratase large subunit: leuC.

Modules complete in this genome
Leucine biosynthesis, 2-oxoisovalerate => 2-oxoisocaproate (M00432)
Pyruvate oxidation, pyruvate => acetyl-CoA (M00307)
